One subsystem of Lactobacillus delbrueckii subsp. lactis strain CNRZ226 (Tjmoutinho/Lactobacillus), a genome-scale metabolic model of Lactobacillus delbrueckii subsp. lactis: 5 reactions and 7 genes.
The model file names no subsystems; reactions are grouped by the subsystem or pathway that their identifiers have in BiGG, VMH, KEGG or MetaCyc, so a group may be only a fragment of its pathway.

- H2O + Anserine <=> beta-Alanine + 1-Methylhistidine in the cytosol. beta-Alanyl-N(pai)-methyl-L-histidine hydrolase (EC 3.4.13.20, 3.4.13.5), encoded by 29397_._11_._peg_._1624 or 29397_._11_._peg_._1626 or 29397_._11_._peg_._1727.
- H2O + N-Formyl-L-aspartate <=> L-Aspartate + Formate in the cytosol. N-Formyl-L-aspartate amidohydrolase (EC 3.5.1.15, 3.5.1.8), encoded by 29397_._11_._peg_._446.
- L-Glutamate + Formamide => H2O + N-Formimino-L-glutamate in the cytosol. N-Formimino-L-glutamate formiminohydrolase (EC 3.5.3.8), encoded by 29397_._11_._peg_._1199.
- L-Glutamate + 5-Formiminotetrahydrofolate <=> Tetrahydrofolate + N-Formimino-L-glutamate in the cytosol. 5-Formiminotetrahydrofolate:L-glutamate N-formiminotransferase (EC 2.1.2.5), encoded by 29397_._11_._peg_._1170.
- H+ + L-Histidine <=> CO2 + Histamine in the cytosol. L-histidine carboxy-lyase (histamine-forming) (EC 4.1.1.22, 4.1.1.28), encoded by 29397_._11_._peg_._280.

Genes: 29397_._11_._peg_._1624, 29397_._11_._peg_._1626, 29397_._11_._peg_._1727, 29397_._11_._peg_._446, 29397_._11_._peg_._1199, 29397_._11_._peg_._280, 29397_._11_._peg_._1170

Subsystem: Histidine metabolism